Cbuty.tcds.top4.gramPosN.cim8.manual (NoraBeier/cAAMsGEMs_of_SIHUMIx): Thiamine metabolism
Organism: an organism or community that the file does not name
3 reactions and 3 genes.
The model file names no subsystems; reactions are grouped by the subsystem or pathway that their identifiers have in BiGG, VMH, KEGG or MetaCyc, so a group may be only a fragment of its pathway.

- H2O + Thiamin monophosphate => Phosphate + Thiamin in the cytosol. Thiamin phosphatase (EC 3.1.3.2), encoded by lcl_CP040626_1_prot_QMW91633_1_2317.
- ATP + Thiamin => AMP + H+ + Thiamine diphosphate in the cytosol. Thiamine diphosphokinase (EC 2.7.6.2), encoded by lcl_CP040626_1_prot_QMW90422_1_1048.
- H2O + Thiamin => 4-Amino-5-hydroxymethyl-2-methylpyrimidine + 4-Methyl-5-(2-hydroxyethyl)-thiazole + H+ in the cytosol. Thiaminase (EC 3.5.99.2), encoded by lcl_CP040626_1_prot_QMW90926_1_1570.

Genes: lcl_CP040626_1_prot_QMW91633_1_2317, lcl_CP040626_1_prot_QMW90422_1_1048, lcl_CP040626_1_prot_QMW90926_1_1570